filtered-Reactions.tbl (DriesClose/Validation-PaRMMoSaHN): MUC-GLYCAN DEG
Organism: an organism or community that the file does not name
14 reactions and 1 gene.

reaction | equation | compartment | EC | gene rule | PMID
rxn01228_c0: glycosyl hydrolase family 35 protein | H2O + Lactose-6-phosphate -> Phosphate + LACT | cytosol | 3.2.1.23 | MAHDIM_11415 | -
rxn00816_c0: Lactose galactohydrolase | H2O + LACT -> D-Glucose + Galactose | cytosol | 3.2.1.108 | MAHDIM_11415 | -
rxn15230_c0: Lactose galactohydrolase | H2O + LACT -> Galactose + ALPHA-D-GLUCOSE | cytosol | 3.2.1.108 | MAHDIM_11415 | -
rxn02409_c0: beta-D-Galactosyl-1,4-beta-D-glucosylceramide galactohydrolase | H2O + LacCer -> beta D-Galactose + Glucocerebroside | cytosol | 3.2.1.23 | MAHDIM_11415 | -
rxn03273_c0: 3-Ketolactose galactohydrolase | H2O + 3-Ketolactose -> beta-D-Glucose + 3-Keto-beta-D-galactose | cytosol | 3.2.1.23 | MAHDIM_11415 | -
rxn03462_c0: Gal-beta1->3GalNAc-beta1->4Gal-beta1->4Glc-beta1->1'Cer galactohydrolase | H2O + GA1 -> Galactose + GA2 | cytosol | 3.2.1.23 | MAHDIM_11415 | -
rxn06751_c0: glycosyl hydrolase family 35 protein | H2O + GM1 <-> Galactose + GM2 | cytosol | 3.2.1.23 | MAHDIM_11415 | -
rxn11567_c0: beta-D-Galactosyl-1,4-beta-D-glucosylceramide galactohydrolase | H2O + LacCer -> Galactose + Glucocerebroside | cytosol | 3.2.1.23 | MAHDIM_11415 | -
rxn11612_c0: D-Galactosyl-N-acetyl-D-galactosaminyl-(N-acetylneuraminyl)-D- galactosyl-D-glucosylceramide galactohydrolase | H2O + GM1 -> Galactose + GM2 | cytosol | 3.2.1.23 | MAHDIM_11415 | -
rxn15402_c0: R06099 | H2O + LacCer -> Glucocerebroside + alpha-D-Galactose | cytosol | 3.2.1.23 | MAHDIM_11415 | -
rxn15483_c0: D-Galactosyl-N-acetyl-D-galactosaminyl-(N-acetylneuraminyl)-D- galactosyl-D-glucosylceramide galactohydrolase | H2O + GM1 -> beta D-Galactose + GM2 | cytosol | 3.2.1.23 | MAHDIM_11415 | -
rxn15484_c0: D-Galactosyl-N-acetyl-D-galactosaminyl-(N-acetylneuraminyl)-D- galactosyl-D-glucosylceramide galactohydrolase | H2O + GM1 -> GM2 + alpha-D-Galactose | cytosol | 3.2.1.23 | MAHDIM_11415 | -
rxn15513_c0: Gal-beta1->3GalNAc-beta1->4Gal-beta1->4Glc-beta1->1'Cer galactohydrolase | H2O + GA1 -> beta D-Galactose + GA2 | cytosol | 3.2.1.23 | MAHDIM_11415 | -
rxn15514_c0: Gal-beta1->3GalNAc-beta1->4Gal-beta1->4Glc-beta1->1'Cer galactohydrolase | H2O + GA1 -> GA2 + alpha-D-Galactose | cytosol | 3.2.1.23 | MAHDIM_11415 | -